AGORA2 Escherichia coli NE037: N-glycan degradation
Organism: Escherichia coli NE037
8 reactions and 9 genes.

- CMP-N-acetyl-beta-neuraminate(2-) + alpha-N-acetylneuraminosyl-(2->3)-beta-D-galactosyl-(1->4)-beta-D-glucosylceramide(1-) <=> CMP + GD3 + H+ in the cytosol. CMP-N-acetylneuraminate:alpha-N-acetylneuraminyl-2,3-beta-D-galactoside alpha-2,8-N-acetylneuraminyltransferase, encoded by BE98_RS04160 or WP_000347215.1.
- alpha-N-Acetylneuraminyl-2,3-beta-D-galactosyl-R + CMP-N-acetyl-beta-neuraminate(2-) <=> alpha-N-Acetylneuraminyl-2,8-alpha-N-acetylneuraminyl-2,3-beta-D- galactosyl-R + CMP + H+ in the cytosol. CMP-N-acetylneuraminate:alpha-N-acetylneuraminyl-2,3-beta-D-galactoside alpha-2,8-N-acetylneuraminyltransferase, encoded by WP_000347215.1 or BE98_RS04160.
- N-acetylneuraminate + GT1b <=> GQ1 + H2O in the cytosol. Acylneuraminyl hydrolase, encoded by WP_000871478.1.
- N-acetylneuraminate + D-galactosyl-N-acylsphingosine + H+ <=> N-Acetylneuraminyl-Galactosylceramide + H2O in the cytosol. Acylneuraminyl hydrolase, encoded by WP_000871478.1.
- D-galactopyranose 1-phosphate + H2O <=> L-Galactose + phosphate in the cytosol. beta-L-galactose-1-phosphate phosphohydrolase, encoded by WP_001302045.1.
- Dolichyl phosphate D-mannose, human liver homolog + 10 H2O <=> dolichyl phosphate(2-) + 10 H+ + 10 D-Mannose in the cytosol. Dolichyl-beta-D-mannosyl-phosphate dolichylphosphohydrolase, encoded by WP_001302384.1.
- ganglioside GM1 + H2O <=> N-Acetyl-D-galactosaminyl-1,4-beta-N-acetylneuraminyl-2,3-alpha-D- galactosyl-1,4-beta-D-glucosylceramide + D-Galactose in the cytosol. D-Galactosyl-N-acetyl-D-galactosaminyl-(N-acetylneuraminyl)-D- galactosyl-D-glucosylceramide galactohydrolase, encoded by BE98_RS03745 or WP_000177948.1.
- D-Galactosyl-1,4-beta-D-glucosyl-R + UDP-D-galactose(2-) <=> D-Galactosyl-1,3-beta-D-galactosyl-1,4-beta-D-glucosyl-R + H+ + UDP in the cytosol. UDP-alpha-D-galactose:D-galactosyl-(1->4)-beta-D-glucosyl-R 3-beta-galactosyltransferase, encoded by WP_000139661.1 or BE98_RS02355.